Cardiolipin Biosynthesis CL(14:0/15:0/18:0/18:3(9Z,12Z,15Z)) (SMP0096461, PW097484)

Organism: Drosophila melanogaster
Category: Metabolic

Summary:
Cardiolipin (CL) is an important component of the inner mitochondrial membrane where it constitutes about 20% of the total lipid composition. It is essential for the optimal function of numerous enzymes that are involved in mitochondrial energy metabolism (Wikipedia). Cardiolipin biosynthesis occurs mainly in the mitochondria, but there also exists an alternative synthesis route for CDP-diacylglycerol that takes place in the endoplasmic reticulum. This second route may supplement this pathway. All membrane-localized enzymes are coloured dark green in the image. First, dihydroxyacetone phosphate (or glycerone phosphate) from glycolysis is used by the cytosolic enzyme glycerol-3-phosphate dehydrogenase [NAD(+)] to synthesize sn-glycerol 3-phosphate. Second, the mitochondrial outer membrane enzyme glycerol-3-phosphate acyltransferase esterifies an acyl-group to the sn-1 position of sn-glycerol 3-phosphate to form 1-acyl-sn-glycerol 3-phosphate (lysophosphatidic acid or LPA). Third, the enzyme 1-acyl-sn-glycerol-3-phosphate acyltransferase converts LPA into phosphatidic acid (PA or 1,2-diacyl-sn-glycerol 3-phosphate) by esterifying an acyl-group to the sn-2 position of the glycerol backbone. PA is then transferred to the inner mitochondrial membrane to continue cardiolipin synthesis. Fourth, magnesium-dependent phosphatidate cytidylyltransferase catalyzes the conversion of PA into CDP-diacylglycerol. Fifth, CDP-diacylglycerol--glycerol-3-phosphate 3-phosphatidyltransferase synthesizes phosphatidylglycerophosphate (PGP). Sixth, phosphatidylglycerophosphatase and protein-tyrosine phosphatase dephosphorylates PGP to form phosphatidylglycerol (PG). Last, cardiolipin synthase catalyzes the synthesis of cardiolipin by transferring a phosphatidyl group from a second CDP-diacylglycerol to PG. It requires a divalent metal cation cofactor.

Reactions:
1. NADH + Dihydroxyacetone phosphate + Hydrogen Ion => NAD + Glycerol 3-phosphate; catalysed by Glycerol-3-phosphate dehydrogenase [NAD(+)], cytoplasmic (Gpdh)
2. Tetradecanoyl-CoA + Glycerol 3-phosphate => Coenzyme A + LPA(14:0/0:0); catalysed by BcDNA.GH07066 (mino)
3. Pentadecanoyl-CoA + LPA(14:0/0:0) => Coenzyme A + PA(14:0/15:0); catalysed by 1-acyl-sn-glycerol-3-phosphate acyltransferase (Agpat1)
4. Transport: PA(14:0/15:0) [Mitochondrial Outer Membrane] => PA(14:0/15:0) [Mitochondrial Inner Membrane]
5. Cytidine triphosphate + PA(14:0/15:0) => CDP-DG(14:0/15:0) + Pyrophosphate; catalysed by Phosphatidate cytidylyltransferase (CdsA-RA); EC 2.7.7.41
6. CDP-DG(14:0/15:0) + Glycerol 3-phosphate => Cytidine monophosphate + PGP(14:0/15:0); catalysed by CDP-diacylglycerol--glycerol-3-phosphate 3-phosphatidyltransferase (PL D); EC 2.7.8.5
7. Water + PGP(14:0/15:0) => PG(14:0/15:0) + Phosphate; catalysed by Phosphatidylglycerophosphatase and protein-tyrosine phosphatase 1 (PTPMT1)
8. CDP-DG(18:0/18:3(9Z,12Z,15Z)) + PG(14:0/15:0) => Cytidine monophosphate + CL(14:0/15:0/18:0/18:3(9Z,12Z,15Z)); catalysed by Probable cardiolipin synthase (CMP-forming) (CLS)

Linked pathways:
Glycolysis via Dihydroxyacetone phosphate

Proteins:
Phosphatidate cytidylyltransferase (CdsA-RA, B6IDT4); BcDNA.GH07066 (mino, Q9Y137); 1-acyl-sn-glycerol-3-phosphate acyltransferase (Agpat1, Q9VYJ4); Glycerol-3-phosphate dehydrogenase [NAD(+)], cytoplasmic (Gpdh, Q9VML0); CDP-diacylglycerol--glycerol-3-phosphate 3-phosphatidyltransferase (PL D, Q9VE36); Phosphatidylglycerophosphatase and protein-tyrosine phosphatase 1 (PTPMT1, Q9VCI6); Probable cardiolipin synthase (CMP-forming) (CLS, Q9VBN4)

Metabolites:
CDP-DG(14:0/15:0); CDP-DG(18:0/18:3(9Z,12Z,15Z)); CL(14:0/15:0/18:0/18:3(9Z,12Z,15Z)); Coenzyme A; Cytidine monophosphate; Cytidine triphosphate; Dihydroxyacetone phosphate; Glycerol 3-phosphate; Hydrogen Ion; LPA(14:0/0:0); NAD; NADH; PA(14:0/15:0); PG(14:0/15:0); PGP(14:0/15:0); Pentadecanoyl-CoA; Phosphate; Pyrophosphate; Tetradecanoyl-CoA; Water